One subsystem of yeast801 (daiki-ida/FastKnock), a genome-scale metabolic model of Saccharomyces cerevisiae S288C: 10 reactions and 11 genes.

1. 2-hexaprenyl-6-methoxyphenol monooxygenase, EC 1.14.13.-, 2.1.1.114, 2.1.1.201, 2.1.1.64, 2.7.-.-
   2-hexaprenyl-6-methoxyphenol + oxygen → 2-hexaprenyl-6-methoxy-1,4-benzoquinone + H2O  (mitochondrion)
   Genes: COQ4 and COQ8 and COQ6 and COQ9 and COQ5 and COQ3 and CAT5
   Evidence: PMID 15792955
   KEGG R04982

2. 2-hexaprenyl-6-methoxy-1,4-benzoquinone methyltransferase, EC 1.14.13.-, 2.1.1.114, 2.1.1.201, 2.1.1.64, 2.7.-.-
   2-hexaprenyl-6-methoxy-1,4-benzoquinone + S-adenosyl-L-methionine → 2-hexaprenyl-6-methoxy-3-methyl-1,4-benzoquinone + H+ + S-adenosyl-L-homocysteine  (mitochondrion)
   Genes: COQ4 and COQ8 and COQ6 and COQ9 and COQ5 and COQ3 and CAT5
   Evidence: PMID 15792955
   KEGG R04983

3. quinone oxidoreductase, EC 1.14.13.-, 2.1.1.114, 2.1.1.201, 2.1.1.64, 2.7.-.-
   2-hexaprenyl-6-methoxy-3-methyl-1,4-benzoquinone + H+ + NADH + oxygen → 2-hexaprenyl-5-hydroxy-6-methoxy-3-methyl-1,4-benzoquinone + H2O + NAD  (mitochondrion)
   Genes: COQ4 and COQ8 and COQ6 and COQ9 and COQ5 and COQ3 and CAT5

4. hexaprenyldihydroxybenzoate methyltransferase, EC 1.14.13.-, 2.1.1.114, 2.1.1.201, 2.1.1.64, 2.7.-.-
   2-hexaprenyl-5-hydroxy-6-methoxy-3-methyl-1,4-benzoquinone + H+ + S-adenosyl-L-methionine → S-adenosyl-L-homocysteine + ubiquinol-6  (mitochondrion)
   Genes: COQ4 and COQ8 and COQ6 and COQ9 and COQ5 and COQ3 and CAT5

5. hydroxybenzoate octaprenyltransferase, EC 2.5.1.39
   4-hydroxybenzoate + hexaprenyl diphosphate → 3-hexaprenyl-4-hydroxybenzoic acid + diphosphate  (mitochondrion)
   Genes: COQ2
   KEGG R05616

6. S-adenosyl-L-methionine:3-hexaprenyl-4,5-dihydroxylate O-methyltransferase, EC 1.14.13.-, 2.1.1.114, 2.1.1.201, 2.1.1.64, 2.7.-.-
   3-hexaprenyl-4,5-dihydroxybenzoic acid + S-adenosyl-L-methionine → 3-hexaprenyl-4-hydroxy-5-methoxybenzoic acid + H+ + S-adenosyl-L-homocysteine  (mitochondrion)
   Genes: COQ4 and COQ8 and COQ6 and COQ9 and COQ5 and COQ3 and CAT5
   Evidence: PMID 15792955
   KEGG R04711

7. 2-aminoadipate transaminase, EC 2.6.1.39, 2.6.1.57, 2.6.1.7
   2-oxoadipic acid + L-glutamate ⇌ 2-oxoglutarate + L-2-aminoadipate  (cytoplasm)
   Genes: YER152C or ARO8 or BNA3
   Evidence: PMID 10714900, 19342587
   KEGG R01939

8. phenylalanine transaminase, EC 2.6.1.39, 2.6.1.57
   2-oxoglutarate + L-phenylalanine ⇌ keto-phenylpyruvate + L-glutamate  (cytoplasm)
   Genes: ARO8
   Evidence: PMID 9491082, 9491083
   KEGG R00694

9. tyrosine transaminase, EC 2.6.1.39, 2.6.1.57
   3-(4-hydroxyphenyl)pyruvate + L-glutamate ⇌ 2-oxoglutarate + L-tyrosine  (cytoplasm)
   Genes: ARO8
   Evidence: PMID 9491082, 9491083
   KEGG R00734

10. tryptophan transaminase, EC 2.6.1.39, 2.6.1.57
   2-oxoglutarate + L-tryptophan → indole-3-pyruvate + L-glutamate  (cytoplasm)
   Genes: ARO8
   Evidence: PMID 9491082, 9491083
   KEGG R00684

Subsystem: Ubiquinone and other terpenoid-quinone biosynthesis